One subsystem of SRR9274739.asm1 (Gibbons-Lab/2021_microbiome_course_data), a genome-scale metabolic model of an organism or community that the file does not name: 12 reactions and 9 genes.
The model file names no subsystems; reactions are grouped by the subsystem or pathway that their identifiers have in BiGG, VMH, KEGG or MetaCyc, so a group may be only a fragment of its pathway.

1. Agmatine deaminase, EC 3.5.3.12
   Agmatine + H2O -> N-Carbamoylputrescine + Ammonium  (cytosol)
   Genes: k141_39_15

2. N-carbamoylputrescine amidohydrolase
   N-Carbamoylputrescine + 2 H2O + H+ -> Bicarbonate + Ammonium + Putrescine  (cytosol)
   Genes: k141_39_14

3. Allantoinase, EC 3.5.2.5
   Allantoin + H2O -> Allantoate + H+  (cytosol)
   Genes: k141_120_114

4. Glycine cleavage system, cytosol, EC 1.4.4.2, 1.8.1.4, 2.1.2.10
   CO2 + 5,10-Methylenetetrahydrofolate + NADH + Ammonium -> Glycine + NAD+ + 5,6,7,8-Tetrahydrofolate  (cytosol)
   Genes: k141_30_9

5. NADH:flavorubredoxin oxidoreductase, EC 1.7.1.14
   H+ + NADH + 2 Nitric oxide -> H2O + Nitrous oxide + NAD+  (cytosol)
   Genes: k141_142_5 or (k141_142_5 and k141_27_30)

6. Nitrous oxide reductase (nadh), EC 1.7.99.6
   H+ + Nitrous oxide + NADH -> H2O + Nitrogen + NAD+  (cytosol)
   Genes: k141_79_14

7. Nitrite Reductase (NADPH), EC 1.7.1.4
   5 H+ + 3 NADPH + Nitrite -> 2 H2O + 3 NADP+ + Ammonium  (cytosol)
   Genes: k141_27_30

8. Nitrite reductase (NADH)
   4 H+ + 3 NADH + Nitrite -> H2O + 3 NAD+ + Ammonium hydroxide  (cytosol)
   Genes: k141_27_30

9. Nitrite reductase (NADPH), EC 1.7.1.4
   4 H+ + 3 NADPH + Nitrite -> H2O + 3 NADP+ + Ammonium hydroxide  (cytosol)
   Genes: k141_27_30

10. Ureidoglycolate hydrolase, EC 3.5.1.116, 3.5.3.19
   H2O + 2 H+ + (-)-Ureidoglycolate -> CO2 + Glyoxylate + 2 Ammonium  (cytosol)

11. Glutamate dehydrogenase (NAD), EC 1.4.1.2, 1.4.1.3, 1.4.1.4
   L-Glutamate + H2O + NAD+ <-> 2-Oxoglutarate + 2 H+ + NADH + Ammonia  (cytosol)
   Genes: k141_13_25

12. L-glutamate ferredoxin oxidoreductase, EC 1.4.7.1
   2-Oxoglutarate + 2 Reduced ferredoxin + L-Glutamine + 2 H+ -> 2 Oxidized ferredoxin + 2 L-Glutamate  (cytosol)
   Genes: k141_5_171

Genes: k141_39_15, k141_120_114, k141_39_14, k141_13_25, k141_5_171, k141_30_9, k141_79_14, k141_142_5, k141_27_30

Subsystem: Nitrogen metabolism